One subsystem of AAA028G02 (joshamilton/Hamilton_acI_2017), a genome-scale metabolic model of an organism or community that the file does not name: 3 reactions and 1 gene.
The model file names no subsystems; reactions are grouped by the subsystem or pathway that their identifiers have in BiGG, VMH, KEGG or MetaCyc, so a group may be only a fragment of its pathway.

- Propionyladenylate → AMP + Propionyl-CoA in the cytosol. Propinol adenylate:CoA ligase (AMP-forming) (EC 6.2.1.1, 6.2.1.17), encoded by AAA028G02_CDS_2005.
- Propionate ⇌ Propionyl-CoA in the cytosol. Propanoate:CoA ligase (ADP-forming) (EC 6.2.1.13), encoded by unknown gene and AAA028G02_CDS_2005.
- Propionyladenylate → ATP + Propionate in the cytosol. Propanoate:CoA ligase (AMP-forming) (EC 6.2.1.1, 6.2.1.17), encoded by AAA028G02_CDS_2005.

Subsystem: Propanoate metabolism